Eicosanoid metabolism in Homo sapiens
Subsystem of blankName (saracardoso/Metabolic_Models), a genome-scale metabolic model of Homo sapiens. It holds 30 reactions and 32 genes.

- arachidonate + O2 -> 12(R)-HPETE in the cytosol. MAR08545 (EC 1.13.11.-), encoded by ALOX12B.
- (13E)-11alpha-hydroxy-9,15-dioxoprost-13-enoate + H+ + NADPH <-> NADP+ + prostaglandin E1 in the cytosol. MAR08546, encoded by DHRS4 or CBR1 or CBR3.
- H2O + leukotriene C4 -> glycine + leukotriene F4 in the cytosol. MAR08547, no gene assigned. Closed in the default model.
- H2O + LTD4 <-> glycine + leukotriene E4 in the cytosol. MAR08552, no gene assigned.
- H2O + leukotriene F4 <-> glutamate + leukotriene E4 in the cytosol. MAR08549, no gene assigned.
- GSH + leukotriene A4 -> leukotriene C4 in the endoplasmic reticulum. MAR08550 (EC 4.4.1.20), encoded by LTC4S. Closed in the default model.
- H2O + leukotriene C4 -> glutamate + LTD4 in the endoplasmic reticulum. MAR08548 (EC 2.3.2.2), encoded by GGT5 or GGT1 or GGTLC2 or GGT7 or GGT2P or GGTLC1 or GGT6. Closed in the default model.
- arachidonate + H+ + NADPH + O2 -> 12-hydroxy-arachidonate + H2O + NADP+ in the endoplasmic reticulum. MAR08554 (EC 1.14.14.1), encoded by CYP2F1.
- arachidonate + H+ + NADPH + O2 -> 18-hydroxy-arachidonate + H2O + NADP+ in the endoplasmic reticulum. MAR08555 (EC 1.14.14.1), encoded by CYP4F8.
- arachidonate + H+ + NADPH + O2 -> 10-HETE + H2O + NADP+ in the endoplasmic reticulum. MAR08556 (EC 1.14.14.1), encoded by CYP4F12.
- arachidonate + H+ + NADPH + 2 O2 -> H2O + NADP+ + prostaglandin H2 in the cytosol. MAR08557 (EC 1.14.99.1), encoded by PTGS2 or PTGS1. Closed in the default model.
- arachidonate + H+ + NADPH + 2 O2 -> H2O + NADP+ + prostaglandin H2 in the endoplasmic reticulum. MAR08558 (EC 1.14.99.1), encoded by PTGS2 or PTGS1. Closed in the default model.
- prostaglandin D2 <-> prostaglandin H2 in the endoplasmic reticulum. MAR08559 (EC 5.3.99.2), encoded by PTGDS or HPGDS.
- prostaglandin E2 -> prostaglandin H2 in the endoplasmic reticulum. MAR08560 (EC 5.3.99.3), encoded by PTGES3 or PTGES2 or PTGES. Closed in the default model.
- 20-OH-LTB4 + O2 -> 20-COOH-LTB4 + H+ + H2O in the endoplasmic reticulum. MAR08561, no gene assigned. Closed in the default model.
- 20-OH-LTB4 + NADPH + 1.5 O2 -> 20-COOH-LTB4 + 2 H2O + NADP+ in the endoplasmic reticulum. Cytochrome P450 Leukotriene B4, no gene assigned. PMID 11160764, 2172735, 3001504. Closed in the default model.
- prostaglandin E2 -> H2O + prostaglandin A2 in the mitochondria. RE2078M, no gene assigned. PMID 10200320, 234423. Closed in the default model.
- 6,7-dihydro-5-oxo-12-epi-LTB4 + ATP + CoA <-> 5-oxo-12(R)-hydroxy-eicosa-(8E,10E,14Z)-trienoyl-CoA + AMP + PPi in the mitochondria. Long-Chain-Fatty-Acid- Coenzyme A Ligase (EC 6.2.1.3), encoded by ACSL4 or ACSL3 or ACSL1 or ACSL6 or ACSL5. PMID 9784915.
- 6,7-dihydro-5-oxo-12-epi-LTB4 + ATP + CoA <-> 5-oxo-12(R)-hydroxy-eicosa-(8E,10E,14Z)-trienoyl-CoA + AMP + PPi in the endoplasmic reticulum. Long-Chain-Fatty-Acid- Coenzyme A Ligase (EC 6.2.1.3), encoded by ACSL4 or ACSL3 or SLC27A2 or ACSL1 or ACSL6 or ACSL5. PMID 9784915.
- 6,7-dihydro-5-oxo-12-epi-LTB4 + ATP + CoA <-> 5-oxo-12(R)-hydroxy-eicosa-(8E,10E,14Z)-trienoyl-CoA + AMP + PPi in the peroxisome. Long-Chain-Fatty-Acid- Coenzyme A Ligase (EC 6.2.1.3), encoded by ACSL4 or ACSL3 or SLC27A2 or ACSL1 or ACSL6 or ACSL5. PMID 9784915.
- prostaglandin J2 -> delta-12-prostaglandin J2 in the endoplasmic reticulum. RE3421R, no gene assigned. PMID 11786541, 8521498. Closed in the default model.
- 10,11-dihydro-12-epi-LTB4 + H+ + NADPH + O2 -> 20-OH-10,11-dihydro-LTB4 + H2O + NADP+ in the cytosol. Leukotriene-B4 20-Monooxygenase (EC 1.14.13.30), no gene assigned. PMID 8244977, 9862787.
- H+ + NADPH + O2 + 10,11-dihydro-12-epi-LTB4 -> 20-OH-10,11-dihydro-LTB4 + H2O + NADP+ in the endoplasmic reticulum. Leukotriene-B4 20-Monooxygenase (EC 1.14.13.30), encoded by CYP4F22 or CYP4F2 or CYP4F3. PMID 8244977, 9862787.
- 10,11-dihydro-12-epi-LTB4 + ATP + CoA <-> 10,11-dihydro-LTB4-CoA + AMP + PPi in the mitochondria. Long-Chain-Fatty-Acid- Coenzyme A Ligase (EC 6.2.1.3), encoded by ACSL4 or ACSL3 or ACSL1 or ACSL6 or ACSL5. PMID 9784915.
- ATP + CoA + 10,11-dihydro-12-epi-LTB4 <-> 10,11-dihydro-LTB4-CoA + AMP + PPi in the endoplasmic reticulum. Long-Chain-Fatty-Acid- Coenzyme A Ligase (EC 6.2.1.3), encoded by ACSL4 or ACSL3 or SLC27A2 or ACSL1 or ACSL6 or ACSL5. PMID 9784915.
- 10,11-dihydro-12-epi-LTB4 + ATP + CoA <-> 10,11-dihydro-LTB4-CoA + AMP + PPi in the peroxisome. Long-Chain-Fatty-Acid- Coenzyme A Ligase (EC 6.2.1.3), encoded by ACSL4 or ACSL3 or SLC27A2 or ACSL1 or ACSL6 or ACSL5. PMID 9784915.
- 3 arachidonate + 5 H+ + 5 O2- -> 3 12-peroxy-(5Z,8Z,10E,14Z)-eicosatetraenoate + 4 H2O in the cytosol. RE3452C, no gene assigned. PMID 2123555.
- 15(S)-HPETE -> 15(S)-HEPE + H2O in the cytosol. RE3490C (EC 3.1.2.2), no gene assigned. PMID 11034610. Closed in the default model.
- NAD+ + prostaglandin F2alpha <-> H+ + NADH + 15-Keto-Prostaglandin F2A in the cytosol. Formation of 15-Keto-Prostaglandin F2A (EC 1.1.1.141, 1.1.1.196), encoded by HPGD. PMID 21962087.
- H2O + thromboxane A2 <-> thromboxane B2 in the cytosol. Formation of Thromboxane B2, no gene assigned. PMID 21962087.